SRR9222316.asm1 (Gibbons-Lab/2021_microbiome_course_data): Secondary transporters
Organism: an organism or community that the file does not name
3 reactions and 2 genes.
The model file names no subsystems; reactions are grouped by the subsystem or pathway that their identifiers have in BiGG, VMH, KEGG or MetaCyc, so a group may be only a fragment of its pathway.

1. D sorbitol transport in via proton symport
   H+ [extracellular space] + D-Sorbitol [extracellular space] → H+ [cytosol] + D-Sorbitol [cytosol]

2. XANt3
   Uracil [extracellular space] + Xanthine [extracellular space] → Uracil [cytosol] + Xanthine [cytosol]
   Genes: k141_57_183

3. Major Facilitator(MFS) TCDB:2.A.1.14.6
   Sodium [extracellular space] + Phosphate [extracellular space] → Sodium [cytosol] + Phosphate [cytosol]
   Genes: k141_72_15